One subsystem of 487215.4 (emmamglass/Bacterial_Pathogens_GENRE_Database), a genome-scale metabolic model of Streptococcus pyogenes Alab49: 12 reactions and 3 genes.
The model file names no subsystems; reactions are grouped by the subsystem or pathway that their identifiers have in BiGG, VMH, KEGG or MetaCyc, so a group may be only a fragment of its pathway.
Gene identifiers with a prefix, such as spf:SpyM51094, appear to be sequence matches in KEGG and can belong to other species.

1. Valine Transaminase, EC 2.6.1.42, 2.6.1.6
   2-Oxoglutarate + L-Valine <=> L-Glutamate + 3-Methyl-2-oxobutanoate  (cytosol)
   Genes: spf:SpyM51094

2. Isoleucine Transaminase, EC 2.6.1.42
   2-Oxoglutarate + L-Isoleucine <=> 3MOP + L-Glutamate  (cytosol)
   Genes: spf:SpyM51094

3. BRANCHED-CHAINAMINOTRANSFERLEU-RXN, EC 2.6.1.42, 2.6.1.6, 2.6.1.67
   2-Oxoglutarate + L-Leucine <=> 4MOP + L-Glutamate  (cytosol)
   Genes: spf:SpyM51094

4. 3-methyl-2-oxobutanoate dehydrogenase, 4-Methyl-2-oxopentanoate transforming, EC 1.2.4.4
   TPP + H+ + 4MOP <=> 3-Methyl-1-hydroxybutyl-TPP + CO2  (cytosol)
   Genes: phm:PSMK_10410

5. rxn07433, EC 1.2.4.4
   Lipoamide + 3-Methyl-1-hydroxybutyl-TPP <=> S-(3-Methylbutanoyl)-dihydrolipoamide-E + TPP + H+  (cytosol)
   Genes: phm:PSMK_10410

6. rxn07435, EC 1.2.4.4
   2-Methyl-1-hydroxybutyl-TPP + Lipoamide <=> S-(2-Methylbutanoyl)-dihydrolipoamide-E + TPP + H+  (cytosol)
   Genes: phm:PSMK_10410

7. 3-methyl-2-oxobutanoate dehydrogenase, 3-Methyl-2-oxopentanoate transforming, EC 1.2.4.4
   TPP + H+ + 3MOP <=> CO2 + 2-Methyl-1-hydroxybutyl-TPP  (cytosol)
   Genes: phm:PSMK_10410

8. 3-methyl-2-oxobutanoate dehydrogenase, 2-Methyl-1-hydroxypropyl-ThPP transforming, EC 1.2.4.4
   2-Methyl-1-hydroxypropyl-TPP + Lipoamide <=> TPP + S-(2-Methylpropionyl)-dihydrolipoamide  (cytosol)
   Genes: phm:PSMK_10410

9. 3-methyl-2-oxobutanoate dehydrogenase, EC 1.2.4.4
   TPP + H+ + 3-Methyl-2-oxobutanoate <=> CO2 + 2-Methyl-1-hydroxypropyl-TPP  (cytosol)
   Genes: phm:PSMK_10410

10. (S)-3-Hydroxyisobutyryl-CoA hydro-lyase, EC 4.2.1.17
   Methacrylyl-CoA + H2O <=> (S)-3-Hydroxyisobutyryl-CoA  (cytosol)
   Genes: dex:HWD60_13890

11. Enoyl-Coa Hydratase, 3-Hydroxyisovaleryl-Coa Forming, EC 4.2.1.17
   Dimethylacryloyl-CoA + H2O <=> 3-Hydroxyisovaleryl-CoA  (cytosol)
   Genes: dex:HWD60_13890

12. Unsaturated Acyl-Coa Hydratase, EC 4.2.1.17
   2-methyl-3-hydroxy-butyryl-CoA <=> Tiglyl-CoA + H2O  (cytosol)
   Genes: dex:HWD60_13890

Subsystem: Valine, leucine and isoleucine degradation